3,6-anhydro-alpha-L-galactopyranose degradation in an organism or community that the file does not name
Subsystem of gapseq_com (YunliEricHsieh/IMIC), a genome-scale metabolic model of an organism or community that the file does not name. It holds 6 reactions and 6 genes.
The model file names no subsystems; reactions are grouped by the subsystem or pathway that their identifiers have in BiGG, VMH, KEGG or MetaCyc, so a group may be only a fragment of its pathway.

1. 2-dehydro-3-deoxy-D-galactonate-6-phosphate D-glyceraldehyde-3-phosphate-lyase (pyruvate-forming) (MNXR153319_c8)
   2-Dehydro-3-deoxy-D-galactonate 6-phosphate-c0 -> Pyruvate-c0 + Glyceraldehyde3-phosphate-c0  (c 8)
   Genes: HLX50_08110

2. 2-dehydro-3-deoxy-D-galactonate-6-phosphate D-glyceraldehyde-3-phosphate-lyase (pyruvate-forming) (MNXR153319_c8_r)
   Pyruvate-c0 + Glyceraldehyde3-phosphate-c0 -> 2-Dehydro-3-deoxy-D-galactonate 6-phosphate-c0  (c 8)
   Genes: HLX50_11865

3. 2-dehydro-3-deoxy-D-gluconate-6-phosphate D-glyceraldehyde-3-phosphate-lyase (MNXR153444_c8_r)
   Pyruvate-c0 + Glyceraldehyde3-phosphate-c0 -> 2-Keto-3-deoxy-6-phosphogluconate-c0  (c 8)
   Genes: HLX50_05060

4. 2-dehydro-3-deoxy-D-gluconate-6-phosphate D-glyceraldehyde-3-phosphate-lyase (MNXR153444_c8)
   2-Keto-3-deoxy-6-phosphogluconate-c0 -> Pyruvate-c0 + Glyceraldehyde3-phosphate-c0  (c 8)
   Genes: HLX50_11275

5. D-4-Hydroxy-2-oxoglutarate glyoxylate-lyase (MNXR146939_c8_r)
   Pyruvate-c0 + Glyoxalate-c0 -> D-4-Hydroxy-2-oxoglutarate-c0  (c 8)
   Genes: HLX50_04910

6. D-4-Hydroxy-2-oxoglutarate glyoxylate-lyase (MNXR146939_c8)
   D-4-Hydroxy-2-oxoglutarate-c0 -> Pyruvate-c0 + Glyoxalate-c0  (c 8)
   Genes: HLX50_08055

Genes: HLX50_08110, HLX50_11275, HLX50_08055, HLX50_11865, HLX50_05060, HLX50_04910